AGORA2 Salmonella enterica subsp enterica serovar Agona str 55 U 08: Aminosugar metabolism
Organism: Salmonella enterica subsp enterica serovar Agona str 55 U 08
20 reactions and 29 genes.

1. N-Acetylneuraminate lyase, EC 4.1.3.3
   N-acetylneuraminate => N-acetyl-D-mannosamine + Pyruvate  (cytosol)
   Genes: (SA55_RS19185 or WP_001029668.1) or (SA55_RS19185 or WP_001029668.1)

2. N-Acetyl-D-Mannosamine Kinase, EC 2.7.1.60
   N-acetyl-D-mannosamine + ATP => N-acetyl-D-mannosamine 6-phosphate(2-) + ADP + H+  (cytosol)
   Genes: SA55_RS19200 or WP_000208983.1

3. N-acetylmannosamine 6-phosphate epimerase, EC 5.1.3.9
   N-acetyl-D-mannosamine 6-phosphate(2-) <=> N-acetyl-D-glucosamine 6-phosphate(2-)  (cytosol)
   Genes: WP_000054439.1 or SA55_RS19195

4. Phosphoacetylglucosamine Mutase, EC 5.4.2.3
   N-acetyl-D-glucosamine 6-phosphate(2-) <=> N-Acetyl-D-glucosamine 1-phosphate  (cytosol)
   Genes: SA55_RS18760 or WP_000816454.1

5. UDP-N-Acetylglucosamine Diphosphorylase, EC 2.7.7.23
   N-Acetyl-D-glucosamine 1-phosphate + H+ + UTP => Diphosphate + UDP-N-acetyl-alpha-D-glucosamine(2-)  (cytosol)
   Genes: 1265663.3.4111_5_4.peg

6. UDP-N-acetylglucosamine 2-epimerase, EC 5.1.3.14
   UDP-N-acetyl-alpha-D-glucosamine(2-) <=> UDP-N-acetyl-D-mannosamine  (cytosol)
   Genes: SA55_RS24880

7. UDP-N-acetyl-D-mannosamine oxidoreductase, EC 1.1.1.336
   H2O + 2 NAD+ + UDP-N-acetyl-D-mannosamine => 3 H+ + 2 NADH + UDP-N-acetyl-D-mannosaminouronate  (cytosol)
   Genes: SA55_RS24875 or WP_000011233.1

8. UDP-N-acetyl-D-glucosamine 2-epimerase (Hydrolysis), EC 3.2.1.183, 5.1.3.14, 5.1.3.7
   H2O + UDP-N-acetyl-alpha-D-glucosamine(2-) <=> N-acetyl-D-mannosamine + H+ + UDP  (cytosol)
   Genes: SA55_RS24880

9. N-Acetyl-D-mannosamine 6-phosphate hydrolase
   N-acetyl-D-mannosamine + phosphate <=> N-acetyl-D-mannosamine 6-phosphate(2-) + H2O  (cytosol)
   Genes: WP_000830109.1

10. UDP-N-Acetylglucosamine 4-Epimerase, EC 5.1.3.7
   UDP-N-acetyl-alpha-D-glucosamine(2-) <=> UDP-N-acetyl-D-galactosamine(2-)  (cytosol)
   Genes: SA55_RS26385 or (WP_001265467.1 or SA55_RS22780 or SA55_RS26385)

11. UDP-N-acetylglucosamine acyltransferase, EC 2.3.1.129
   (R)-3-Hydroxytetradecanoyl-[acyl-carrier protein] + UDP-N-acetyl-alpha-D-glucosamine(2-) <=> acyl carrier protein + UDP-3-O-(3-hydroxytetradecanoyl)-N-acetylglucosamine  (cytosol)
   Genes: WP_000565950.1 or SA55_RS24370

12. UDP-N-acetylglucosamine 1-carboxyvinyltransferase (EC 2.5.1.7)
   Phosphoenolpyruvate + UDP-N-acetyl-alpha-D-glucosamine(2-) <=> phosphate + UDP-N-acetyl-3-O-(1-carboxyvinyl)-D-glucosamine  (cytosol)
   Genes: WP_000357288.1 or SA55_RS19345

13. N-Acetylglucosamine-6-Phosphate Deacetylase, EC 3.5.1.25
   N-acetyl-D-glucosamine 6-phosphate(2-) + H2O => Acetate + D-Glucosamine 6-phosphate  (cytosol)
   Genes: WP_000271186.1 or SA55_RS07810

14. Glucosamine-6-Phosphate Deaminase, EC 3.5.99.6
   D-Glucosamine 6-phosphate + H2O => D-Fructose 6-phosphate + Ammonium  (cytosol)
   Genes: WP_001237059.1 or SA55_RS07815

15. Glutamine-Fructose-6-Phosphate Transaminase, EC 2.6.1.16
   D-Fructose 6-phosphate + L-glutamine => D-Glucosamine 6-phosphate + L-glutamate  (cytosol)
   Genes: 1265663.3.4110.peg

16. Hexosaminidase, EC 3.2.1.52
   N,N-diacetylchitobiose + H2O <=> 2 N-acetyl-D-glucosamine  (cytosol)
   Genes: WP_000529340.1

17. N-Acetylglucosamine Kinase, EC 2.7.1.59
   N-acetyl-D-glucosamine + ATP => N-acetyl-D-glucosamine 6-phosphate(2-) + ADP + H+  (cytosol)

18. CDPglucose 4,6-hydro-lyase, EC 4.2.1.45
   CDPglucose => CDP-4-dehydro-6-deoxy-D-glucose + H2O  (cytosol)
   Genes: SA55_RS22790 or (WP_001115217.1 or SA55_RS26315)

19. UDPglucosamine 4-epimerase
   UDP-glucosamine <=> UDP-galactosamine  (cytosol)
   Genes: WP_001265467.1 or SA55_RS22780 or SA55_RS26385

20. Hexokinase (D-Glucosamine:ATP), EC 2.7.1.1, 2.7.1.8
   ATP + D-Glucosamine => ADP + D-Glucosamine 6-phosphate + H+  (cytosol)

Genes: SA55_RS18760, WP_000816454.1, SA55_RS19185, WP_001029668.1, WP_000271186.1, SA55_RS07810, WP_000529340.1, WP_000054439.1, SA55_RS19195, SA55_RS19200, WP_000208983.1, WP_000830109.1, SA55_RS22790, WP_001115217.1, SA55_RS26315, WP_001265467.1, SA55_RS22780, SA55_RS26385, WP_001237059.1, SA55_RS07815, 1265663.3.4110.peg, SA55_RS24875, WP_000011233.1, SA55_RS24880, WP_000565950.1, SA55_RS24370, WP_000357288.1, SA55_RS19345, 1265663.3.4111_5_4.peg